AGORA2 Proteus mirabilis WGLW6: Butanoate metabolism
Organism: Proteus mirabilis WGLW6
4 reactions and 7 genes.
Reactions are grouped by the subsystem they have in other AGORA2 strains.

1. (S)-3-Hydroxybutanoyl-coa[c] 3-epimerase (3HBCOAE), EC 5.1.2.3
   (S)-3-hydroxybutanoyl-CoA(4-) <-> (R)-3-hydroxybutanoyl-CoA(4-)  (cytoplasm)
   Genes: HMPREF1311_RS16070 or HMPREF1311_RS08675 or HMPREF1311_RS08675 or HMPREF1311_RS16070

2. acetolactate decarboxylase (ACLDC), EC 4.1.1.5
   (S)-2-Acetolactate + H+ -> (R)-Acetoin + CO2  (cytoplasm)
   Genes: WP_004247954.1 or HMPREF1311_RS05155

3. acyl-CoA dehydrogenase (butanoyl-CoA) (ACOAD1), EC 1.3.8.1
   crotonoyl-CoA(4-) + H+ + NADH <-> Butanoyl-CoA + NAD+  (cytoplasm)
   Genes: HMPREF1311_RS01405 or HMPREF1311_RS14650

4. (S,S)-Butane-2,3-diol:NAD+ oxidoreductase (SBTDOX), EC 1.1.1.76
   (S,S)-2,3-Butanediol + NAD+ <-> (S)-Acetoin + H+ + NADH  (cytoplasm)
   Genes: HMPREF1311_RS09905